One subsystem of YK0001 (franciscozorrilla/melanie_screen_GEMs), a genome-scale metabolic model of an organism or community that the file does not name: 6 reactions and 3 genes.
The model file names no subsystems; reactions are grouped by the subsystem or pathway that their identifiers have in BiGG, VMH, KEGG or MetaCyc, so a group may be only a fragment of its pathway.

reaction | equation | compartment | EC | gene rule | PMID
Mevalonate kinase  atp | ATP + R Mevalonate → ADP + H+ + R 5 Phosphomevalonate | cytosol | 2.7.1.36 | NZ_CP059048_1_358 | -
Phosphomevalonate kinase | ATP + R 5 Phosphomevalonate → ADP + R 5 Diphosphomevalonate | cytosol | 2.7.4.2 | NZ_CP059048_1_360 | -
Diphosphomevalonate decarboxylase | ATP + R 5 Diphosphomevalonate → ADP + CO2 + Isopentenyl diphosphate + Phosphate | cytosol | 4.1.1.33 | NZ_CP059048_1_359 | -
Mevalonate kinase  ctp | CTP + R Mevalonate → CDP + H+ + R 5 Phosphomevalonate | cytosol | 2.7.1.36 | NZ_CP059048_1_358 | -
Mevalonate kinase  gtp | GTP + R Mevalonate → GDP + H+ + R 5 Phosphomevalonate | cytosol | 2.7.1.36 | NZ_CP059048_1_358 | -
Mevalonate kinase  utp | UTP + R Mevalonate → H+ + UDP + R 5 Phosphomevalonate | cytosol | 2.7.1.36 | NZ_CP059048_1_358 | -

Genes: NZ_CP059048_1_359, NZ_CP059048_1_358, NZ_CP059048_1_360

Subsystem: Sterol Biosynthesis